Slophii42_110 (maureencarey/paradigm): Pyrimidine metabolism
Organism: an organism or community that the file does not name
16 reactions and 3 genes.
The model file names no subsystems; reactions are grouped by the subsystem or pathway that their identifiers have in BiGG, VMH, KEGG or MetaCyc, so a group may be only a fragment of its pathway.

reaction | equation | compartment | EC | gene rule | PMID
DGTP:cytidine 5'-phosphotransferase | Cytidine + DGTP → CMP + DGDP + H+ | cytosol | 2.7.1.48 | SLOPH_2043-t26_1-p1 | -
DTTP:uridine 5'-phosphotransferase | DTTP + Uridine → DTDP + H+ + UMP | cytosol | 2.7.1.48 | SLOPH_2043-t26_1-p1 | -
ITP:cytidine 5'-phosphotransferase | Cytidine + ITP → CMP + H+ + IDP | cytosol | 2.7.1.48 | SLOPH_2043-t26_1-p1 | -
DCMP deaminase | DCMP + H2O + H+ → DUMP + Ammonium | cytosol | 3.5.4.12 | SLOPH_252-t26_1-p1 | -
Nucleoside-triphosphatase (UTP) | H2O + UTP → H+ + Phosphate + UDP | cytosol | 3.6.1.39, 3.6.1.5, 3.6.1.15 | SLOPH_1406-t26_1-p1 | -
UTP:uridine 5'-phosphotransferase | Uridine + UTP → H+ + UDP + UMP | cytosol | 2.7.1.48 | SLOPH_2043-t26_1-p1 | -
Uridine kinase (ITP:Uridine) | ITP + Uridine → H+ + IDP + UMP | cytosol | 2.7.1.48 | SLOPH_2043-t26_1-p1 | -
UTP:cytidine 5'-phosphotransferase | Cytidine + UTP → CMP + H+ + UDP | cytosol | 2.7.1.48 | SLOPH_2043-t26_1-p1 | -
DATP:cytidine 5'-phosphotransferase | Cytidine + DATP → CMP + DADP + H+ | cytosol | 2.7.1.48 | SLOPH_2043-t26_1-p1 | -
DATP:uridine 5'-phosphotransferase | DATP + Uridine → DADP + H+ + UMP | cytosol | 2.7.1.48 | SLOPH_2043-t26_1-p1 | -
DCTP:cytidine 5'-phosphotransferase | Cytidine + DCTP → CMP + DCDP + H+ | cytosol | 2.7.1.48 | SLOPH_2043-t26_1-p1 | -
DCTP:uridine 5'-phosphotransferase | DCTP + Uridine → DCDP + H+ + UMP | cytosol | 2.7.1.48 | SLOPH_2043-t26_1-p1 | -
DGTP:uridine 5'-phosphotransferase | DGTP + Uridine → DGDP + H+ + UMP | cytosol | 2.7.1.48 | SLOPH_2043-t26_1-p1 | -
DTTP:cytidine 5'-phosphotransferase | Cytidine + DTTP → CMP + DTDP + H+ | cytosol | 2.7.1.48 | SLOPH_2043-t26_1-p1 | -
DUTP:cytidine 5'-phosphotransferase | Cytidine + DUTP → CMP + DUDP + H+ | cytosol | 2.7.1.48 | SLOPH_2043-t26_1-p1 | -
DUTP:uridine 5'-phosphotransferase | DUTP + Uridine → DUDP + H+ + UMP | cytosol | 2.7.1.48 | SLOPH_2043-t26_1-p1 | -